Carotenoid biosynthesis - Staphylococcus aureus subsp. aureus JH9 (MRSA/VISA)
KEGG pathway saj00906
Organism: Staphylococcus aureus subsp. aureus JH9 (MRSA/VISA) (Prokaryotes > Bacteria > Bacilli > Staphylococcus)
Derived from the reference map by orthology, which does not show that the pathway is active here.
Class: Metabolism > Metabolism of terpenoids and polyketides

## Staphyloxanthin biosynthesis, bacteria, farnesyl-PP => staphyloxanthin (module M01038, complete in this genome)
(1) trans,trans-Farnesyl diphosphate => Presqualene diphosphate. 2 trans,trans-Farnesyl diphosphate <=> Diphosphate + Presqualene diphosphate (R00702, EC 2.5.1.96). Catalysed by 4,4'-diapophytoene synthase: SaurJH9_2584.
(2) Presqualene diphosphate => 4,4'-Diapophytoene. Presqualene diphosphate <=> 4,4'-Diapophytoene + Diphosphate (R09793, EC 2.5.1.96). Catalysed by 4,4'-diapophytoene synthase: SaurJH9_2584.
(3) 4,4'-Diapophytoene => 4,4'-Diaponeurosporene. 4,4'-Diapophytoene + 3 FAD <=> 4,4'-Diaponeurosporene + 3 FADH2 (R07653, EC 1.3.8.2). Catalysed by 4,4'-diapophytoene desaturase: SaurJH9_2583.
(4) 4,4'-Diaponeurosporene => 4,4'-Diaponeurosporen-4-al. 4,4'-Diaponeurosporene + 2 Reduced acceptor + 2 Oxygen <=> 4,4'-Diaponeurosporen-4-al + 2 Acceptor + 3 H2O (R09727, EC 1.14.99.44). Catalysed by diapolycopene oxygenase: SaurJH9_2586.
(5) 4,4'-Diaponeurosporen-4-al => 4,4'-Diaponeurosporenic acid. 4,4'-Diaponeurosporen-4-al + Reduced acceptor + Oxygen <=> 4,4'-Diaponeurosporenic acid + Acceptor + H2O (R09728, EC 1.2.99.-). Catalysed by 4,4'-diapolycopenoate synthase / 4,4'-diaponeurosporenal dehydrogenase: SaurJH9_1977; diapolycopene oxygenase: SaurJH9_2586.
(6) 4,4'-Diaponeurosporenic acid <=> Glucosyl-4,4'-diaponeurosporenoate (R07655, EC 2.4.1.-). Catalysed by 4,4'-diaponeurosporenoate glycosyltransferase: SaurJH9_2585.
(7) Glucosyl-4,4'-diaponeurosporenoate <=> Staphyloxanthin (R07656, EC 2.3.1.-). Catalysed by glycosyl-4,4'-diaponeurosporenoate acyltransferase: SaurJH9_2587.

## Further reactions
  4,4'-Diaponeurosporene => 4,4'-Diaponeurosporenic acid. 4,4'-Diaponeurosporene + 3 Reduced acceptor + 3 Oxygen <=> 4,4'-Diaponeurosporenic acid + 3 Acceptor + 4 H2O (R07654). Catalysed by diapolycopene oxygenase: SaurJH9_2586.
  4,4'-Diaponeurosporene => 4,4'-Diapolycopene. 4,4'-Diaponeurosporene + FAD <=> 4,4'-Diapolycopene + FADH2 (R09746, EC 1.3.8.2). Catalysed by 4,4'-diapophytoene desaturase: SaurJH9_2583.
  4,4'-Diapolycopene => 4,4'-Diapolycopenedial. 4,4'-Diapolycopene + 4 Reduced acceptor + 4 Oxygen <=> 4,4'-Diapolycopenedial + 4 Acceptor + 6 H2O (R09671, EC 1.14.99.44). Catalysed by diapolycopene oxygenase: SaurJH9_2586.
  4,4'-Diapolycopenedial => 4,4'-Diapolycopene-4,4'-dioate. 4,4'-Diapolycopenedial + 2 H2O + 2 Acceptor <=> 4,4'-Diapolycopene-4,4'-dioate + 2 Reduced acceptor (R11914, EC 1.2.99.10). Catalysed by 4,4'-diapolycopenoate synthase / 4,4'-diaponeurosporenal dehydrogenase: SaurJH9_1977.

## Modules complete in this genome
  Staphyloxanthin biosynthesis, bacteria, farnesyl-PP => staphyloxanthin (M01038)
